Galactose metabolism - Clostridioides difficile R20291
KEGG pathway cdl00052
Organism: Clostridioides difficile R20291 (Prokaryotes > Bacteria > Clostridia > Clostridioides)
Projected from a reference pathway through KEGG orthologs, so not all of it need apply to this organism.
Class: Metabolism > Carbohydrate metabolism

## Galactose degradation, Leloir pathway, galactose => alpha-D-glucose-1P (module M00632, partly present)
Step 1: D-Galactose => alpha-D-Galactose. Reaction R10619. No gene is listed for this step.
Step 2: alpha-D-Galactose => alpha-D-Galactose 1-phosphate. Reaction R01092. No gene is listed for this step.
Step 3: alpha-D-Galactose 1-phosphate + UDP-glucose <=> UDP-alpha-D-galactose + D-Glucose 1-phosphate. UDP-glucose + alpha-D-Galactose 1-phosphate <=> D-Glucose 1-phosphate + UDP-alpha-D-galactose (R00955, EC 2.7.7.12). Catalysed by UDPglucose--hexose-1-phosphate uridylyltransferase: CDR20291_1181.
Step 4: UDP-alpha-D-galactose <=> UDP-glucose. UDP-glucose <=> UDP-alpha-D-galactose (R00291, EC 5.1.3.2). Catalysed by UDP-glucose 4-epimerase: galE (CDR20291_2602).

## Further reactions
- D-Tagatose 6-phosphate <=> D-Tagatose 1,6-bisphosphate. D-Tagatose 6-phosphate + ATP <=> D-Tagatose 1,6-bisphosphate + ADP (R03236, EC 2.7.1.11, 2.7.1.144). Catalysed by 6-phosphofructokinase 1: pfkA (CDR20291_3217); tagatose 6-phosphate kinase: lacC (CDR20291_3273); ATP-dependent phosphofructokinase / diphosphate-dependent phosphofructokinase: CDR20291_2948.
- D-Tagatose 1,6-bisphosphate <=> Glycerone phosphate + D-Glyceraldehyde 3-phosphate (R01069, EC 4.1.2.40). Catalysed by tagatose 1,6-diphosphate aldolase GatY/KbaY: agaY (CDR20291_2913), agaY (CDR20291_3270).
- D-Tagatose 6-phosphate <=> D-Tagatose 1,6-bisphosphate. CTP + D-Tagatose 6-phosphate <=> CDP + D-Tagatose 1,6-bisphosphate (R03237, EC 2.7.1.11). Catalysed by 6-phosphofructokinase 1: pfkA.
- D-Tagatose 6-phosphate <=> D-Tagatose 1,6-bisphosphate. UTP + D-Tagatose 6-phosphate <=> UDP + D-Tagatose 1,6-bisphosphate (R03238, EC 2.7.1.11). Catalysed by 6-phosphofructokinase 1: pfkA.
- D-Tagatose 6-phosphate <=> D-Tagatose 1,6-bisphosphate. ITP + D-Tagatose 6-phosphate <=> IDP + D-Tagatose 1,6-bisphosphate (R03239, EC 2.7.1.11). Catalysed by 6-phosphofructokinase 1: pfkA.
- Galactitol => Galactitol 1-phosphate. Galactitol + Protein N(pi)-phospho-L-histidine <=> Galactitol 1-phosphate + Protein histidine (R05570, EC 2.7.1.200). Catalysed by galactitol PTS system EIIA component: CDR20291_0030, CDR20291_2180, gatA (CDR20291_2216); galactitol PTS system EIIB component: CDR20291_0031, CDR20291_0942, CDR20291_2179, gatB (CDR20291_2215); galactitol PTS system EIIC component: CDR20291_0032, CDR20291_2178, gatC (CDR20291_2214).
- alpha-D-Glucose <=> alpha-D-Glucose 6-phosphate. ATP + alpha-D-Glucose <=> ADP + alpha-D-Glucose 6-phosphate (R01786, EC 2.7.1.2). Catalysed by glucokinase: glcK (CDR20291_2352).
- Sucrose => D-Glucose + D-Fructose. Sucrose + H2O <=> D-Fructose + D-Glucose (R00801, EC 3.2.1.20, 3.2.1.26). Catalysed by alpha-glucosidase: malL (CDR20291_0410); beta-fructofuranosidase: sacA (CDR20291_1700).
- Raffinose => Melibiose. Raffinose + H2O <=> Melibiose + D-Fructose (R02410, EC 3.2.1.26). Catalysed by beta-fructofuranosidase: sacA.
- Stachyose => D-Gal alpha 1->6D-Gal alpha 1->6D-Glucose. Stachyose + H2O <=> D-Gal alpha 1->6D-Gal alpha 1->6D-Glucose + D-Fructose (R03635, EC 3.2.1.26). Catalysed by beta-fructofuranosidase: sacA.
- D-Glucose 1-phosphate <=> UDP-glucose. UTP + D-Glucose 1-phosphate <=> Diphosphate + UDP-glucose (R00289, EC 2.7.7.9). Catalysed by UTP--glucose-1-phosphate uridylyltransferase: gtaB (CDR20291_2603), gtaB (CDR20291_3325).
- D-Glucose 1-phosphate <=> alpha-D-Glucose 6-phosphate (R00959, EC 5.4.2.2). Catalysed by phosphoglucomutase: pgm1 (CDR20291_1474), pgm2 (CDR20291_2668).
- D-Galactosamine 6-phosphate => D-Tagatose 6-phosphate. D-Galactosamine 6-phosphate + H2O <=> D-Tagatose 6-phosphate + Ammonia (R08365, EC 3.5.99.-). Catalysed by D-galactosamine 6-phosphate deaminase/isomerase: agaS (CDR20291_3271).
